Pathway: Cyanoamino acid metabolism - Erythrobacter sp. 3-20A1M
KEGG pathway eryz00460
Organism: Erythrobacter sp. 3-20A1M (Prokaryotes > Bacteria > Alphaproteobacteria > Erythrobacter)
Genes are placed on KEGG's reference pathway by orthology. The organism may not use every step.
Only part of this genome's gene assignments is listed here.
Class: Metabolism > Metabolism of other amino acids

[Reactions]
* L-Asparagine => L-Aspartate. L-Asparagine + H2O <=> L-Aspartate + Ammonia (R00485, EC 3.5.1.1). Catalysed by L-asparaginase: F7D01_02725.
* 3-Cyano-L-alanine => gamma-Glutamyl-beta-cyanoalanine. 3-Cyano-L-alanine + L-Glutamate <=> gamma-Glutamyl-beta-cyanoalanine + H2O (R03970, EC 2.3.2.2). Catalysed by gamma-glutamyltranspeptidase / glutathione hydrolase: ggt (F7D01_06370).
* 3-Aminopropiononitrile => gamma-Glutamyl-beta-aminopropiononitrile. 3-Aminopropiononitrile + L-Glutamate <=> gamma-Glutamyl-beta-aminopropiononitrile + H2O (R03971, EC 2.3.2.2). Catalysed by gamma-glutamyltranspeptidase / glutathione hydrolase: ggt.
* Dhurrin => (S)-4-Hydroxymandelonitrile. Dhurrin + H2O <=> (S)-4-Hydroxymandelonitrile + beta-D-Glucose (R10035, EC 3.2.1.21). Catalysed by beta-glucosidase: F7D01_09485, bglX (F7D01_10905), F7D01_13025, F7D01_13030, F7D01_13095; beta-glucosidase: F7D01_10535, F7D01_10540.
* Glycine <=> L-Serine. 5,10-Methylenetetrahydrofolate + Glycine + H2O <=> Tetrahydrofolate + L-Serine (R00945, EC 2.1.2.1). Catalysed by glycine hydroxymethyltransferase: F7D01_00175.
* Prunasin => Mandelonitrile. Prunasin + H2O <=> Mandelonitrile + D-Glucose (R02558, EC 3.2.1.21). Catalysed by beta-glucosidase: F7D01_09485, bglX, F7D01_13025, F7D01_13030, F7D01_13095; beta-glucosidase: F7D01_10535, F7D01_10540.
* Amygdalin => Prunasin. Prunasin + D-Glucose <=> Amygdalin + H2O (R02985, EC 3.2.1.21). Catalysed by beta-glucosidase: F7D01_09485, bglX, F7D01_13025, F7D01_13030, F7D01_13095; beta-glucosidase: F7D01_10535, F7D01_10540.
* Lotaustralin => (2R)-2-Hydroxy-2-methylbutanenitrile. Lotaustralin + H2O <=> (2R)-2-Hydroxy-2-methylbutanenitrile + beta-D-Glucose (R10039, EC 3.2.1.21). Catalysed by beta-glucosidase: F7D01_09485, bglX, F7D01_13025, F7D01_13030, F7D01_13095; beta-glucosidase: F7D01_10535, F7D01_10540.
* Linamarin => Acetone cyanohydrin. Linamarin + H2O <=> Acetone cyanohydrin + beta-D-Glucose (R10040, EC 3.2.1.21). Catalysed by beta-glucosidase: F7D01_09485, bglX, F7D01_13025, F7D01_13030, F7D01_13095; beta-glucosidase: F7D01_10535, F7D01_10540.
